One subsystem of Path2Models BMID000000140501, a genome-scale metabolic model of Streptococcus thermophilus (strain CNRZ 1066): 2 reactions and 2 genes.
The model assigns no subsystems; reactions are grouped by the KEGG pathway of their KEGG reaction, so a group may be only a fragment of its pathway. Arrows are two-way because the pipeline did not curate directions.

1. retinol:NAD+ oxidoreductase, EC 1.1.1.1, 1.1.1.105
   H(+) + NADH(2-) + retinal <=> all-trans-retinol + NAD(+)  (intracellular)
   Genes: str0882 or str0936
   KEGG R02124

2. retinol: NADP+ oxidoreductase, EC 1.1.1.-, 1.1.1.105, 1.1.1.300
   H(+) + retinal + NADPH <=> all-trans-retinol + NADP(+)  (intracellular)
   Genes: str0882 or str0936
   KEGG R08379

Subsystem: Retinol metabolism